One subsystem of Lactobacillus plantarum strain 299v (Tjmoutinho/Lactobacillus), a genome-scale metabolic model of Lactiplantibacillus plantarum: 21 reactions and 18 genes.
The model file names no subsystems; reactions are grouped by the subsystem or pathway that their identifiers have in BiGG, VMH, KEGG or MetaCyc, so a group may be only a fragment of its pathway.

1. Creatinine iminohydrolase, EC 3.5.4.1, 3.5.4.21
   H2O + H+ + Creatinine <=> NH3 + N-Methylhydantoin  (cytosol)
   Genes: 1590_._349_._peg_._2437

2. 1-Pyrroline-4-hydroxy-2-carboxylate aminohydrolase (decyclizing), EC 3.5.4.22
   NH3 + 2,5-Dioxopentanoate => H2O + H+ + 1-Pyrroline-4-hydroxy-2-carboxylate  (cytosol)
   Genes: 1590_._349_._peg_._2435

3. gamma-glutamyl-gamma aminobutyric acid dehydrogenase, EC 1.2.1.-
   H2O + NADP + gamma-glutamyl-gamma-butyraldehyde => NADPH + 2 H+ + gamma-Glutamyl-GABA  (cytosol)
   Genes: 1590_._349_._peg_._2815

4. N2-Acetyl-L-ornithine:2-oxoglutarate aminotransferase, EC 2.6.1.11
   2-Oxoglutarate + N-Acetylornithine <=> L-Glutamate + 2-Acetamido-5-oxopentanoate  (cytosol)
   Genes: 1590_._349_._peg_._1948

5. ATP:L-glutamate 5-phosphotransferase, EC 2.7.2.11
   ATP + L-Glutamate <=> ADP + L-Glutamyl 5-phosphate  (cytosol)
   Genes: 1590_._349_._peg_._2196

6. L-glutamate-5-semialdehyde:NADP+ 5-oxidoreductase (phosphorylating), EC 1.2.1.41
   NADPH + H+ + L-Glutamyl 5-phosphate => NADP + Phosphate + L-Glutamate5-semialdehyde  (cytosol)
   Genes: 1590_._349_._peg_._2195

7. L-glutamate 5-semialdehyde dehydratase (spontaneous)
   L-Glutamate5-semialdehyde => H2O + H+ + 1-Pyrroline-5-carboxylate  (cytosol)

8. L-Proline:NADP+ 5-oxidoreductase, EC 1.5.1.2
   NADP + L-Proline <=> NADPH + 2 H+ + 1-Pyrroline-5-carboxylate  (cytosol)
   Genes: 1590_._349_._peg_._1230

9. L-Proline:NAD+ 5-oxidoreductase, EC 1.5.1.2
   NAD + L-Proline <=> NADH + 2 H+ + 1-Pyrroline-5-carboxylate  (cytosol)
   Genes: 1590_._349_._peg_._1230

10. Acetyl-CoA:L-glutamate N-acetyltransferase, EC 2.3.1.1
   Acetyl-CoA + L-Glutamate => CoA + H+ + N-Acetyl-L-glutamate  (cytosol)
   Genes: 1590_._349_._peg_._1950

11. N2-Acetyl-L-ornithine:L-glutamate N-acetyltransferase, EC 2.3.1.35
   L-Glutamate + N-Acetylornithine <=> Ornithine + N-Acetyl-L-glutamate  (cytosol)
   Genes: 1590_._349_._peg_._1950

12. L-ornithine carboxy-lyase (putrescine-forming), EC 4.1.1.17
   Ornithine + H+ => CO2 + Putrescine  (cytosol)
   Genes: 1590_._349_._peg_._85

13. L-Arginine:4-aminobutanoate amidinotransferase, EC 2.1.4.1
   L-Arginine + GABA <=> Ornithine + 4-Guanidinobutanoate  (cytosol)
   Genes: 1590_._349_._peg_._1409 or 1590_._349_._peg_._989

14. Carbamoyl-phosphate:L-ornithine carbamoyltransferase, EC 2.1.3.3
   Ornithine + Carbamoylphosphate => Phosphate + H+ + Citrulline  (cytosol)
   Genes: 1590_._349_._peg_._1947

15. ATP:N-acetyl-L-glutamate 5-phosphotransferase, EC 2.7.2.8
   ATP + N-Acetyl-L-glutamate <=> ADP + n-acetylglutamyl-phosphate  (cytosol)
   Genes: 1590_._349_._peg_._1949 or 1590_._349_._peg_._1949

16. N-acetyl-L-glutamate-5-semialdehyde:NADP+ 5-oxidoreductase (phosphrylating), EC 1.2.1.38
   NADPH + H+ + n-acetylglutamyl-phosphate => NADP + Phosphate + 2-Acetamido-5-oxopentanoate  (cytosol)
   Genes: 1590_._349_._peg_._1951

17. 4-Guanidinobutanamide amidohydrolase, EC 3.5.1.4
   H2O + 4-Guanidinobutanamide => NH3 + 4-Guanidinobutanoate  (cytosol)
   Genes: 1590_._349_._peg_._2025

18. carbamoyl-phosphate:N2-acetyl-L-ornithine carbamoyltransferase, EC 2.1.3.9
   Carbamoylphosphate + N-Acetylornithine => Phosphate + H+ + N-Acetyl-L-citrulline  (cytosol)
   Genes: 1590_._349_._peg_._1761 or 1590_._349_._peg_._988

19. 4-Aminobutyraldehyde:NAD+ oxidoreductase, EC 1.2.1.3
   H2O + NADP + 4-Aminobutanal => NADPH + 2 H+ + GABA  (cytosol)
   Genes: 1590_._349_._peg_._574

20. 4-aminobutanal:NAD+ 1-oxidoreductase, EC 1.2.1.-, 1.2.1.19, 1.2.1.3
   H2O + NAD + 4-Aminobutanal => NADH + 2 H+ + GABA  (cytosol)
   Genes: 1590_._349_._peg_._574 or 1590_._349_._peg_._2815

21. rxn05126, EC 1.2.1.-
   H2O + NAD + gamma-glutamyl-gamma-butyraldehyde => NADH + 2 H+ + gamma-Glutamyl-GABA  (cytosol)
   Genes: 1590_._349_._peg_._2815

Subsystem: Arginine and proline metabolism